One subsystem of AGORA2 Acinetobacter baumannii OIFC143, a genome-scale metabolic model of Acinetobacter baumannii OIFC143, version 2.01: 22 reactions and 24 genes.

reaction | equation | compartment | EC | gene rule | PMID
O-Acetyl-L-homoserine acetate-lyase | O-Acetyl-L-homoserine + Reduced thioredoxin + thiosulfate(2-) ⇌ Acetate + proton + L-homocysteine + Sulfite + Oxidized thioredoxin | cytosol | 2.5.1.49 | ACIN5143_RS15060 or ACIN5143_RS11630 | -
cysteine synthase (Thiosulfate) | O-Acetyl-L-serine + Reduced thioredoxin + thiosulfate(2-) ⇌ Acetate + L-cysteine + proton + Sulfite + Oxidized thioredoxin | cytosol | 2.5.1.47 | ACIN5143_RS23030 | -
Cysteine Desulfhydrase | L-cysteine + Water → Hydrogen sulfide + Ammonium + Pyruvate | cytosol | 4.4.1.1 | ACIN5143_RS15760 | -
O-acetylhomoserine (thiol)-lyase | O-Acetyl-L-homoserine + Hydrogen sulfide → Acetate + proton + L-homocysteine | cytosol | 2.5.1.49 | 903893.3.1280.peg or 903893.3.2015.peg | -
Adenosylhomocysteinase | S-Adenosyl-L-homocysteine + Water ⇌ Adenosine + L-homocysteine | cytosol | 3.3.1.1 | ACIN5143_RS19230 | -
Cystathionine Beta-Synthase | L-homocysteine + L-serine → L-cystathionine + Water | cytosol | 4.2.1.22 | 903893.3.17_7.peg or 903893.3.3645_5.peg | -
cystathionine b-lyase | L-cystathionine + Water → L-homocysteine + Ammonium + Pyruvate | cytosol | 4.4.1.8 | 903893.3.2156_18.peg | -
homocysteine S-methyltransferase | S-Adenosyl-L-methionine + L-homocysteine → S-Adenosyl-L-homocysteine + proton + L-methionine | cytosol | 2.1.1.10 | 903893.3.320.peg | -
Methyltransferase | 5 Methyltetrahydropteroyltri L glutamate + S-Adenosyl-L-homocysteine + proton ⇌ S-Adenosyl-L-methionine + Tetrahydropteroyltri L glutamate | cytosol | 2.1.1.- | ACIN5143_RS06080 | -
S-adenosylhomocysteine nucleosidase reversible | S-Adenosyl-L-homocysteine + Water ⇌ Adenine + S-Ribosyl-L-homocysteine | cytosol | 3.2.2.9 | ACIN5143_RS22240 and ACIN5143_RS22240 | -
Methionine Adenosyltransferase | ATP + Water + L-methionine → S-Adenosyl-L-methionine + hydrogenphosphate + Diphosphate | cytosol | 2.5.1.6 | ACIN5143_RS10895 | -
L-methionine-S-oxide reductase, reversible | L-Methionine Sulfoxide + Reduced thioredoxin ⇌ Water + L-methionine + Oxidized thioredoxin | cytosol | 1.8.4.13, 1.8.4.14 | ACIN5143_RS24405 | -
Homocysteine Methyltransferase | L-homocysteine + S-Methyl-L-methionine → proton + 2 L-methionine | cytosol | 2.1.1.10 | ACIN5143_RS07090 | -
Methionine Synthase | 5-Methyltetrahydrofolate + L-homocysteine → proton + L-methionine + 5,6,7,8-Tetrahydrofolate | cytosol | 2.1.1.13 | 903893.3.371.peg | -
5 methyltetrahydropteroyltriglutamate homocysteine S methyltransferase | 5 Methyltetrahydropteroyltri L glutamate + L-homocysteine → L-methionine + Tetrahydropteroyltri L glutamate | cytosol | 2.1.1.14 | 903893.3.117_18.peg | -
cysteine synthase | O-Acetyl-L-serine + Hydrogen sulfide → Acetate + L-cysteine + proton | cytosol | 2.5.1.47 | 903893.3.17_7.peg or 903893.3.3645_5.peg | -
O-succinylhomoserine lyase (H2S), irreversible | Hydrogen sulfide + O-Succinyl-L-homoserine → proton + L-homocysteine + Succinate | cytosol | 4.2.99.9 | ACIN5143_RS15060 or ACIN5143_RS11630 | -
homoserine O-succinyltransferase | L-homoserine + Succinyl-CoA → Coenzyme A + O-Succinyl-L-homoserine | cytosol | 2.3.1.46 | 903893.3.3936.peg | -
RE3009C | Phosphoadenosine phosphosulfate + Reduced thioredoxin → 2 proton + adenosine 3,5-bismonophosphate(4-) + Sulfite + Oxidized thioredoxin | cytosol | - | ACIN5143_RS17080 and ACIN5143_RS17080 | -
Serine acetyltransferase (EC 2.3.1.30) | Acetyl-CoA + L-serine → O-Acetyl-L-serine + Coenzyme A | cytosol | 2.3.1.30 | 903893.3.1054_1.peg or 903893.3.999_1.peg | -
2-keto-4-methylthiobutyrate transamination | 2-keto-4-methylthiobutyrate + L-glutamate → 2-Oxoglutarate + L-methionine | cytosol | 2.6.1.5, 2.6.1.57 | ACIN5143_RS14285 | -
L-Serine Ammonia-Lyase Ec:4.3.1.17 | L-serine → Ammonium + Pyruvate | cytosol | 4.3.1.17 | ACIN5143_RS09705 and ACIN5143_RS09705 | -

Subsystem: Methionine and cysteine metabolism